GCF_001421905 (apachecolab/GEM-Generation-Pipeline): Lipids
Organism: an organism or community that the file does not name
11 reactions and 10 genes.
The model file names no subsystems; reactions are grouped by the subsystem or pathway that their identifiers have in BiGG, VMH, KEGG or MetaCyc, so a group may be only a fragment of its pathway.

1. Acetyl CoA C acyltransferase  decanoyl CoA (ACACT5r_1), EC 2.3.1.16
   Acetyl-CoA + Decanoyl CoA <-> 3-Oxododecanoyl-CoA + CoA  (cytosol)
   Genes: WP_056146934.1

2. Acetyl CoA C acyltransferase  dodecanoyl CoA (ACACT6r_1)
   Acetyl-CoA + Dodecanoyl CoA n C120CoA <-> 3-Oxotetradecanoyl-CoA + CoA  (cytosol)
   Genes: WP_056146934.1

3. Acyl CoA dehydrogenase  2 methylbutnoyl CoA (ACOAD20), EC 1.3.99.2
   2 2-Methylbutanoyl-CoA + O2 -> 2 Trans-2-Methylbut-2-enoyl-CoA + 2 H2O  (cytosol)
   Genes: WP_056139032.1 or WP_056144384.1

4. Acyl CoA dehydrogenase  decanoyl CoA (ACOAD4_1), EC 1.3.99.3
   Decanoyl CoA + NAD+ <-> Trans-Dec-2-enoyl-CoA + H+ + NADH  (cytosol)
   Genes: WP_056139032.1

5. Acyl CoA dehydrogenase  dodecanoyl CoA (ACOAD5_1)
   Dodecanoyl CoA n C120CoA + NAD+ <-> H+ + NADH + Trans Dodec 2 enoyl CoA  (cytosol)
   Genes: WP_056139032.1

6. 3 hydroxyacyl CoA dehydratase  3 hydroxydodecanoyl CoA (ECOAH5_1), EC 4.2.1.17, 4.2.1.74
   (S)-3-Hydroxydodecanoyl-CoA <-> H2O + Trans Dodec 2 enoyl CoA  (cytosol)
   Genes: WP_056143351.1

7. Acyl-CoA dehydrogenase (hexadecanoyl-CoA) (ACOAD7)
   NAD+ + Palmitoyl-CoA (n-C16:0CoA) <-> H+ + Trans-Hexadec-2-enoyl-CoA + NADH  (cytosol)
   Genes: WP_056139032.1 or WP_056145495.1

8. 3 hydroxyacyl CoA dehydrogenase  acetoacetyl CoA (HACD1_1), EC 1.1.1.35
   Acetoacetyl-CoA + H+ + NADH <-> S 3 Hydroxybutyryl CoA + NAD+  (cytosol)
   Genes: WP_056146932.1

9. 3 hydroxyacyl CoA dehydratase  3 hydroxybutanoyl CoA (ECOAH1_1), EC 4.2.1.150, 4.2.1.17, 4.2.1.55
   S 3 Hydroxybutyryl CoA <-> Crotonoyl-CoA + H2O  (cytosol)
   Genes: WP_056143351.1

10. 3 hydroxyacyl CoA dehydrogenase (HACOADr)
   3-Hydroxy-2-methylpropanoate + NAD+ -> H+ + S Methylmalonate semialdehyde + NADH  (cytosol)
   Genes: WP_056146932.1

11. B-ketoacyl synthetase (n-C14:0) (KAS2), EC 2.3.1.41
   Acetyl-CoA + 17 H+ + 6 Malonyl CoA + 12 NADPH -> 6 CO2 + 7 CoA + 5 H2O + 12 NADP+ + Tetradecanoate (n-C14:0)  (cytosol)
   Genes: (WP_056139243.1 and WP_056139245.1 and WP_056148586.1) or (WP_056139243.1 and WP_056139245.1 and WP_056145556.1 and WP_056148586.1)

Genes: WP_056146934.1, WP_056139032.1, WP_056144384.1, WP_056145495.1, WP_056143351.1, WP_056146932.1, WP_056139243.1, WP_056139245.1, WP_056148586.1, WP_056145556.1